EMBL GEMs Pseudoramibacter alactolyticus ATCC 23263: Arginine and proline metabolism
Organism: Pseudoramibacter alactolyticus ATCC 23263
25 reactions and 18 genes.
The model file names no subsystems; reactions are grouped by the subsystem or pathway that their identifiers have in BiGG, VMH, KEGG or MetaCyc, so a group may be only a fragment of its pathway.

1. 4-aminobutyrate transaminase, EC 2.6.1.19
   4-Aminobutanoate + 2-Oxoglutarate -> L-Glutamate + Succinic semialdehyde  (cytosol)
   Genes: WP_006598183.1 or hemL [WP_006599021_1]

2. N-acetylglutamate synthase, EC 2.3.1.1
   Acetyl-CoA + L-Glutamate -> N-Acetyl-L-glutamate + CoA + H+  (cytosol)
   Genes: WP_006598185.1 or HMPREF0721_RS04165 [WP_006598322_1]

3. Acetylglutamate kinase, EC 2.7.2.8
   N-Acetyl-L-glutamate + ATP -> N-Acetyl-L-glutamyl 5-phosphate + ADP  (cytosol)
   Genes: argB [WP_006598184_1]

4. N-acetyl-g-glutamyl-phosphate reductase, EC 1.2.1.38
   N-Acetyl-L-glutamate 5-semialdehyde + NADP+ + Phosphate <-> N-Acetyl-L-glutamyl 5-phosphate + H+ + NADPH  (cytosol)
   Genes: argC [WP_006598186_1]

5. Acetylornithine transaminase, EC 2.6.1.11
   N2-Acetyl-L-ornithine + 2-Oxoglutarate <-> N-Acetyl-L-glutamate 5-semialdehyde + L-Glutamate  (cytosol)
   Genes: WP_006598183.1

6. Glutamate 5-kinase, EC 2.7.2.11
   ATP + L-Glutamate -> ADP + L-Glutamate 5-phosphate  (cytosol)
   Genes: proB [WP_006598246_1]

7. Glutamate-5-semialdehyde dehydrogenase, EC 1.2.1.41
   L-Glutamate 5-phosphate + H+ + NADPH -> L-Glutamate 5-semialdehyde + NADP+ + Phosphate  (cytosol)
   Genes: HMPREF0721_RS02055 [WP_006597874_1]

8. L-glutamate 5-semialdehyde dehydratase (spontaneous)
   L-Glutamate 5-semialdehyde -> 1-Pyrroline-5-carboxylate + H+ + H2O  (cytosol)
   Genes: none (spontaneous)

9. Pyrroline-5-carboxylate reductase, EC 1.5.1.2
   1-Pyrroline-5-carboxylate + 2 H+ + NADPH -> NADP+ + L-Proline  (cytosol)
   Genes: proC [WP_006598015_1]

10. Pyrroline-5-carboxylate reductase(nadh), EC 1.5.99.8
   1-Pyrroline-5-carboxylate + 2 H+ + NADH -> NAD+ + L-Proline  (cytosol)
   Genes: proC [WP_006598015_1]

11. Glutamate 5 semialdehyde dehydrogenase, EC 1.2.1.41
   L-Glutamate 5-phosphate + H+ + NADH -> L-Glutamate 5-semialdehyde + NAD+ + Phosphate  (cytosol)
   Genes: HMPREF0721_RS02055 [WP_006597874_1]

12. Succinate-semialdehyde dehydrogenase (NAD), EC 1.2.1.24
   H2O + NAD+ + Succinic semialdehyde -> 2 H+ + NADH + Succinate  (cytosol)
   Genes: WP_006597918.1

13. Acetylornithine deacetylase, EC 3.5.1.16
   N2-Acetyl-L-ornithine + H2O -> Acetate + Ornithine  (cytosol)

14. Ornithine carbamoyltransferase, EC 2.1.3.3
   Carbamoyl phosphate + Ornithine <-> L-Citrulline + H+ + Phosphate  (cytosol)
   Genes: argF [WP_006597871_1]

15. Argininosuccinate synthase, EC 6.3.4.5
   L-Aspartate + ATP + L-Citrulline -> AMP + N(omega)-(L-Arginino)succinate + H+ + Diphosphate  (cytosol)
   Genes: HMPREF0721_RS03545 [WP_006598187_1]

16. Argininosuccinate lyase, EC 4.3.2.1
   N(omega)-(L-Arginino)succinate <-> L-Arginine + Fumarate  (cytosol)
   Genes: argH [WP_006598188_1]

17. Arginine decarboxylase, EC 4.1.1.19
   L-Arginine + H+ -> Agmatine + CO2  (cytosol)
   Genes: HMPREF0721_RS09665 [WP_006599565_1]

18. Agmatinase, EC 3.5.3.11
   Agmatine + H2O -> Putrescine + Urea  (cytosol)

19. Putrescine Transaminase, EC 2.6.1.82
   2-Oxoglutarate + Putrescine -> 4-Aminobutanal + L-Glutamate  (cytosol)

20. Ornithine Decarboxylase, EC 4.1.1.17
   H+ + Ornithine -> CO2 + Putrescine  (cytosol)
   Genes: HMPREF0721_RS09665 [WP_006599565_1]

21. Ornithine transaminase, EC 2.6.1.13
   2-Oxoglutarate + Ornithine -> L-Glutamate + L-Glutamate 5-semialdehyde  (cytosol)
   Genes: WP_006598183.1

22. Carbamoyl-phosphate synthase (glutamine-hydrolysing), EC 6.3.5.5
   2 ATP + L-Glutamine + H2O + Bicarbonate -> 2 ADP + Carbamoyl phosphate + L-Glutamate + 2 H+ + Phosphate  (cytosol)
   Genes: HMPREF0721_RS10275 [WP_040640066_1] or (carB [WP_006599709_1] and HMPREF0721_RS10275 [WP_040640066_1])

23. 5-methylthioribose kinase, EC 2.7.1.100
   5-Methylthio-D-ribose + ATP -> ADP + H+ + 5-Methylthio-5-deoxy-D-ribose 1-phosphate  (cytosol)
   Genes: HMPREF0721_RS02310 [WP_006597924_1]

24. 5-methylthioribose-1-phosphate isomerase, EC 5.3.1.23
   5-Methylthio-5-deoxy-D-ribose 1-phosphate <-> 5-Methylthio-5-deoxy-D-ribulose 1-phosphate  (cytosol)
   Genes: mtnA [WP_006598597_1]

25. 5-Methylthio-5-deoxy-D-ribulose 1-phosphate dehydratase, EC 4.2.1.109
   5-Methylthio-5-deoxy-D-ribulose 1-phosphate -> H2O + 2,3-diketo-5-methylthio-1-phosphopentane  (cytosol)